Pathway: Metabolic pathways - Wolbachia endosymbiont of Drosophila pseudotakahashii (part 2 of 3)
KEGG pathway wev01100
Organism: Wolbachia endosymbiont of Drosophila pseudotakahashii (Prokaryotes > Bacteria > Alphaproteobacteria > Wolbachia)
Genes are placed on KEGG's reference pathway by orthology. The organism may not use every step.

Lysine biosynthesis, succinyl-DAP pathway, aspartate => lysine (module M00016, partly present)
5) 2,3,4,5-Tetrahydrodipicolinate <=> N-Succinyl-2-L-amino-6-oxoheptanedioate. Succinyl-CoA + 2,3,4,5-Tetrahydrodipicolinate + H2O <=> CoA + N-Succinyl-2-L-amino-6-oxoheptanedioate (R04365, EC 2.3.1.117). Catalysed by 2,3,4,5-tetrahydropyridine-2,6-dicarboxylate N-succinyltransferase: dapD (ONI09_02680).
6) N-Succinyl-2-L-amino-6-oxoheptanedioate <=> N-Succinyl-LL-2,6-diaminoheptanedioate. N-Succinyl-LL-2,6-diaminoheptanedioate + 2-Oxoglutarate <=> N-Succinyl-2-L-amino-6-oxoheptanedioate + L-Glutamate (R04475, EC 2.6.1.17). Catalysed by acetylornithine/N-succinyldiaminopimelate aminotransferase: ONI09_05215, ONI09_06595.
7) N-Succinyl-LL-2,6-diaminoheptanedioate <=> LL-2,6-Diaminoheptanedioate. N-Succinyl-LL-2,6-diaminoheptanedioate + H2O <=> Succinate + LL-2,6-Diaminoheptanedioate (R02734, EC 3.5.1.18). Catalysed by succinyl-diaminopimelate desuccinylase: dapE (ONI09_02295).
8) LL-2,6-Diaminoheptanedioate <=> meso-2,6-Diaminoheptanedioate (R02735, EC 5.1.1.7). Catalysed by diaminopimelate epimerase: dapF (ONI09_06230).
9) meso-2,6-Diaminoheptanedioate <=> L-Lysine. Reaction R00451. No gene is listed for this step.

Riboflavin biosynthesis, plants and bacteria, GTP => riboflavin/FMN/FAD (module M00125, partly present)
1) GTP <=> 2,5-Diamino-6-(5-phospho-D-ribosylamino)pyrimidin-4(3H)-one. GTP + 4 H2O <=> Formate + 2,5-Diamino-6-(5-phospho-D-ribosylamino)pyrimidin-4(3H)-one + 2 Orthophosphate (R00425, EC 3.5.4.25). Catalysed by GTP cyclohydrolase II: ONI09_00020.
2) 2,5-Diamino-6-(5-phospho-D-ribosylamino)pyrimidin-4(3H)-one <=> 5-Amino-6-(5'-phosphoribosylamino)uracil. 2,5-Diamino-6-(5-phospho-D-ribosylamino)pyrimidin-4(3H)-one + H2O <=> 5-Amino-6-(5'-phosphoribosylamino)uracil + Ammonia (R03459, EC 3.5.4.26). Catalysed by diaminohydroxyphosphoribosylaminopyrimidine deaminase / 5-amino-6-(5-phosphoribosylamino)uracil reductase: ribD (ONI09_02700).
3) 5-Amino-6-(5'-phosphoribosylamino)uracil <=> 5-Amino-6-(5'-phospho-D-ribitylamino)uracil. 5-Amino-6-(5'-phospho-D-ribitylamino)uracil + NADP+ <=> 5-Amino-6-(5'-phosphoribosylamino)uracil + NADPH + H+ (R03458, EC 1.1.1.193). Catalysed by diaminohydroxyphosphoribosylaminopyrimidine deaminase / 5-amino-6-(5-phosphoribosylamino)uracil reductase: ribD.
4) 5-Amino-6-(5'-phospho-D-ribitylamino)uracil <=> 5-Amino-6-(1-D-ribitylamino)uracil. Reaction R07280. No gene is listed for this step.
5) New starting compound: D-Ribulose 5-phosphate <=> L-3,4-Dihydroxybutan-2-one 4-phosphate. D-Ribulose 5-phosphate <=> L-3,4-Dihydroxybutan-2-one 4-phosphate + Formate (R07281, EC 4.1.99.12). Catalysed by 3,4-dihydroxy 2-butanone 4-phosphate synthase: ribB (ONI09_03005).
6) 5-Amino-6-(1-D-ribitylamino)uracil + L-3,4-Dihydroxybutan-2-one 4-phosphate <=> 6,7-Dimethyl-8-(D-ribityl)lumazine. 5-Amino-6-(1-D-ribitylamino)uracil + L-3,4-Dihydroxybutan-2-one 4-phosphate <=> 6,7-Dimethyl-8-(D-ribityl)lumazine + 2 H2O + Orthophosphate (R04457, EC 2.5.1.78). Catalysed by 6,7-dimethyl-8-ribityllumazine synthase: ONI09_05320.
7) 6,7-Dimethyl-8-(D-ribityl)lumazine <=> Riboflavin. 2 6,7-Dimethyl-8-(D-ribityl)lumazine <=> Riboflavin + 5-Amino-6-(1-D-ribitylamino)uracil (R00066, EC 2.5.1.9). Catalysed by riboflavin synthase: ONI09_05820.
8) Riboflavin <=> FMN. ATP + Riboflavin <=> ADP + FMN (R00549, EC 2.7.1.26). Catalysed by riboflavin kinase / FMN adenylyltransferase: ribF (ONI09_02435).
9) FMN <=> FAD. ATP + FMN <=> Diphosphate + FAD (R00161, EC 2.7.7.2). Catalysed by riboflavin kinase / FMN adenylyltransferase: ribF.

Heme biosynthesis, plants and bacteria, glutamate => heme (module M00121, partly present)
1) L-Glutamate <=> L-Glutamyl-tRNA(Glu). tRNA(Glu) + L-Glutamate + ATP <=> L-Glutamyl-tRNA(Glu) + Diphosphate + AMP (R05578, EC 6.1.1.17). Catalysed by glutamyl-tRNA synthetase: gltX (ONI09_02345), gltX (ONI09_03975).
2) L-Glutamyl-tRNA(Glu) <=> (S)-4-Amino-5-oxopentanoate. Reaction R04109. No gene is listed for this step.
3) (S)-4-Amino-5-oxopentanoate <=> 5-Aminolevulinate. Reaction R02272. No gene is listed for this step.
4) 5-Aminolevulinate <=> Porphobilinogen. 2 5-Aminolevulinate <=> Porphobilinogen + 2 H2O (R00036, EC 4.2.1.24). Catalysed by porphobilinogen synthase: hemB (ONI09_05960).
5) Porphobilinogen <=> Hydroxymethylbilane. 4 Porphobilinogen + H2O <=> Hydroxymethylbilane + 4 Ammonia (R00084, EC 2.5.1.61). Catalysed by hydroxymethylbilane synthase: hemC (ONI09_05125).
6) Hydroxymethylbilane <=> Uroporphyrinogen III. Hydroxymethylbilane <=> Uroporphyrinogen III + H2O (R03165, EC 4.2.1.75). Catalysed by uroporphyrinogen-III synthase: ONI09_00965.
7) Uroporphyrinogen III <=> Coproporphyrinogen III. Uroporphyrinogen III <=> Coproporphyrinogen III + 4 CO2 (R03197, EC 4.1.1.37). Catalysed by uroporphyrinogen decarboxylase: hemE (ONI09_01125).
8) Coproporphyrinogen III <=> Protoporphyrinogen IX. Coproporphyrinogen III + Oxygen <=> Protoporphyrinogen IX + 2 CO2 + 2 H2O (R03220, EC 1.3.3.3). Catalysed by coproporphyrinogen III oxidase: hemF (ONI09_06275).
9) Protoporphyrinogen IX <=> Protoporphyrin. Protoporphyrinogen IX + 3 Acceptor <=> Protoporphyrin + 3 Reduced acceptor (R12605, EC 1.3.99.-). Catalysed by protoporphyrinogen IX oxidase: hemJ (ONI09_04060).
10) Protoporphyrin <=> Heme. Protoporphyrin + Fe2+ <=> Heme + 2 H+ (R00310, EC 4.98.1.1). Catalysed by protoporphyrin/coproporphyrin ferrochelatase: hemH (ONI09_00660).

Pimeloyl-ACP biosynthesis, BioC-BioH pathway, malonyl-ACP => pimeloyl-ACP (module M00572, partly present)
1) Malonyl-[acyl-carrier protein] <=> Malonyl-[acp] methyl ester. Reaction R09543. No gene is listed for this step.
2) Malonyl-[acp] methyl ester <=> 3-Ketoglutaryl-[acp] methyl ester. Malonyl-[acp] methyl ester + Malonyl-[acyl-carrier protein] <=> 3-Ketoglutaryl-[acp] methyl ester + CO2 + Acyl-carrier protein (R10115, EC 2.3.1.179). Catalysed by 3-oxoacyl-[acyl-carrier-protein] synthase II: fabF.
3) 3-Ketoglutaryl-[acp] methyl ester <=> 3-Hydroxyglutaryl-[acp] methyl ester. 3-Ketoglutaryl-[acp] methyl ester + NADPH + H+ <=> 3-Hydroxyglutaryl-[acp] methyl ester + NADP+ (R10116, EC 1.1.1.100). Catalysed by 3-oxoacyl-[acyl-carrier protein] reductase: fabG.
4) 3-Hydroxyglutaryl-[acp] methyl ester <=> Enoylglutaryl-[acp] methyl ester. 3-Hydroxyglutaryl-[acp] methyl ester <=> Enoylglutaryl-[acp] methyl ester + H2O (R10117, EC 4.2.1.59). Catalysed by 3-hydroxyacyl-[acyl-carrier-protein] dehydratase: fabZ.
5) Enoylglutaryl-[acp] methyl ester <=> Glutaryl-[acp] methyl ester. Enoylglutaryl-[acp] methyl ester + NADPH + H+ <=> Glutaryl-[acp] methyl ester + NADP+ (R10118, EC 1.3.1.10). Catalysed by enoyl-[acyl-carrier protein] reductase I: ONI09_05605.
6) Glutaryl-[acp] methyl ester <=> 3-Ketopimeloyl-[acp] methyl ester. Glutaryl-[acp] methyl ester + Malonyl-[acyl-carrier protein] <=> 3-Ketopimeloyl-[acp] methyl ester + CO2 + Acyl-carrier protein (R10119, EC 2.3.1.179). Catalysed by 3-oxoacyl-[acyl-carrier-protein] synthase II: fabF.
7) 3-Ketopimeloyl-[acp] methyl ester <=> 3-Hydroxypimeloyl-[acp] methyl ester. 3-Ketopimeloyl-[acp] methyl ester + NADPH + H+ <=> 3-Hydroxypimeloyl-[acp] methyl ester + NADP+ (R10120, EC 1.1.1.100). Catalysed by 3-oxoacyl-[acyl-carrier protein] reductase: fabG.
8) 3-Hydroxypimeloyl-[acp] methyl ester <=> Enoylpimeloyl-[acp] methyl ester. 3-Hydroxypimeloyl-[acp] methyl ester <=> Enoylpimeloyl-[acp] methyl ester + H2O (R10121, EC 4.2.1.59). Catalysed by 3-hydroxyacyl-[acyl-carrier-protein] dehydratase: fabZ.
9) Enoylpimeloyl-[acp] methyl ester <=> Pimeloyl-[acyl-carrier protein] methyl ester. Enoylpimeloyl-[acp] methyl ester + NADPH + H+ <=> Pimeloyl-[acyl-carrier protein] methyl ester + NADP+ (R10122, EC 1.3.1.10). Catalysed by enoyl-[acyl-carrier protein] reductase I: ONI09_05605.
10) Pimeloyl-[acyl-carrier protein] methyl ester <=> Pimeloyl-[acyl-carrier protein]. Reaction R09725. No gene is listed for this step.

Tetrahydrofolate biosynthesis, mediated by ribA and trpF, GTP => THF (module M00840, partly present)
1) GTP <=> 2,5-Diamino-6-(5-phospho-D-ribosylamino)pyrimidin-4(3H)-one. Reaction R00425 (ONI09_00020), as in step 1 of module M00125.
2) 2,5-Diamino-6-(5-phospho-D-ribosylamino)pyrimidin-4(3H)-one <=> Dihydroneopterin phosphate. Reaction R11072. No gene is listed for this step.
3) Dihydroneopterin phosphate <=> 7,8-Dihydroneopterin. Reaction R04621. No gene is listed for this step.
4) 7,8-Dihydroneopterin <=> 6-(Hydroxymethyl)-7,8-dihydropterin. 7,8-Dihydroneopterin <=> Glycolaldehyde + 6-(Hydroxymethyl)-7,8-dihydropterin (R03504, EC 4.1.2.25). Catalysed by 7,8-dihydroneopterin aldolase/epimerase/oxygenase: ONI09_01765.
5) 6-(Hydroxymethyl)-7,8-dihydropterin <=> 6-Hydroxymethyl-7,8-dihydropterin diphosphate. ATP + 6-(Hydroxymethyl)-7,8-dihydropterin <=> AMP + 6-Hydroxymethyl-7,8-dihydropterin diphosphate (R03503, EC 2.7.6.3). Catalysed by 2-amino-4-hydroxy-6-hydroxymethyldihydropteridine diphosphokinase / dihydropteroate synthase: folP (ONI09_01770).
6) From the product of step 4: 6-(Hydroxymethyl)-7,8-dihydropterin <=> Dihydropteroate. 6-(Hydroxymethyl)-7,8-dihydropterin + 4-Aminobenzoate <=> Dihydropteroate + H2O (R03066, EC 2.5.1.15). Catalysed by 2-amino-4-hydroxy-6-hydroxymethyldihydropteridine diphosphokinase / dihydropteroate synthase: folP.
7) From the product of step 5: 6-Hydroxymethyl-7,8-dihydropterin diphosphate <=> Dihydropteroate. 6-Hydroxymethyl-7,8-dihydropterin diphosphate + 4-Aminobenzoate <=> Diphosphate + Dihydropteroate (R03067, EC 2.5.1.15). Catalysed by 2-amino-4-hydroxy-6-hydroxymethyldihydropteridine diphosphokinase / dihydropteroate synthase: folP.
8) Dihydropteroate <=> Dihydrofolate. ATP + Dihydropteroate + L-Glutamate <=> ADP + Orthophosphate + Dihydrofolate (R02237, EC 6.3.2.12, 6.3.2.17). Catalysed by dihydrofolate synthase / folylpolyglutamate synthase: ONI09_01245.
9) Dihydrofolate <=> Tetrahydrofolate. Tetrahydrofolate + NAD+ <=> Dihydrofolate + NADH + H+ (R00936, EC 1.5.1.3). Catalysed by dihydrofolate reductase: ONI09_01775. Alternatively: Tetrahydrofolate + NADP+ <=> Dihydrofolate + NADPH + H+ (R00939, EC 1.5.1.3). Catalysed by dihydrofolate reductase: ONI09_01775.

Gluconeogenesis, oxaloacetate => fructose-6P (module M00003, partly present)
1) Oxaloacetate <=> Phosphoenolpyruvate. Reaction R00431 or R00726 or R00341. No gene is listed for this step.
2) Phosphoenolpyruvate <=> 2-Phospho-D-glycerate. 2-Phospho-D-glycerate <=> Phosphoenolpyruvate + H2O (R00658, EC 4.2.1.11). Catalysed by enolase 1/2/3: eno (ONI09_04975).
3) 2-Phospho-D-glycerate <=> 3-Phospho-D-glycerate (R01518, EC 5.4.2.12). Catalysed by 2,3-bisphosphoglycerate-independent phosphoglycerate mutase: gpmI (ONI09_01660).
4) 3-Phospho-D-glycerate <=> 3-Phospho-D-glyceroyl phosphate. Reaction R01512 (ONI09_00565), as in step 2 of module M00165.
5) 3-Phospho-D-glyceroyl phosphate <=> D-Glyceraldehyde 3-phosphate. Reaction R01061 (ONI09_03890), as in step 3 of module M00165.
6) D-Glyceraldehyde 3-phosphate <=> Glycerone phosphate. Reaction R01015 (ONI09_05645), as in step 4 of module M00165.
7) Glycerone phosphate + D-Glyceraldehyde 3-phosphate <=> D-Fructose 1,6-bisphosphate. Reaction R01068 (ONI09_06375), as in step 5 of module M00165.
8) D-Fructose 1,6-bisphosphate <=> D-Fructose 6-phosphate. Reaction R00762 (glpX), as in step 6 of module M00165.

Ubiquinone biosynthesis, prokaryotes, chorismate (+ polyprenyl-PP) => ubiquinol (module M00117, partly present)
1) Chorismate <=> 4-Hydroxybenzoate. Reaction R01302. No gene is listed for this step.
2) 4-Hydroxybenzoate + all-trans-Polyprenyl diphosphate <=> 4-Hydroxy-3-polyprenylbenzoate. all-trans-Polyprenyl diphosphate + 4-Hydroxybenzoate <=> 4-Hydroxy-3-polyprenylbenzoate + Diphosphate (R05000, EC 2.5.1.39). Catalysed by 4-hydroxybenzoate polyprenyltransferase: ubiA (ONI09_06765).
3) 4-Hydroxy-3-polyprenylbenzoate <=> 2-Polyprenylphenol. 2-Polyprenylphenol + CO2 <=> 4-Hydroxy-3-polyprenylbenzoate (R04985, EC 4.1.1.98). Catalysed by 4-hydroxy-3-polyprenylbenzoate decarboxylase: ONI09_06755; flavin prenyltransferase: ONI09_05200.
4) 2-Polyprenylphenol <=> 2-Polyprenyl-6-hydroxyphenol. Reaction R08768. No gene is listed for this step.
5) 2-Polyprenyl-6-hydroxyphenol <=> 2-Polyprenyl-6-methoxyphenol. 2-Polyprenyl-6-hydroxyphenol + S-Adenosyl-L-methionine <=> 2-Polyprenyl-6-methoxyphenol + S-Adenosyl-L-homocysteine (R08769, EC 2.1.1.222). Catalysed by 2-polyprenyl-6-hydroxyphenyl methylase / 3-demethylubiquinone-9 3-methyltransferase: ubiG (ONI09_04385).
6) 2-Polyprenyl-6-methoxyphenol <=> 2-Methoxy-6-all-trans-polyprenyl-1,4-benzoquinol. 2-Polyprenyl-6-methoxyphenol + Oxygen <=> 2-Methoxy-6-all-trans-polyprenyl-1,4-benzoquinol + H2O (R12658, EC 1.14.13.-). Catalysed by 2-octaprenyl-6-methoxyphenol hydroxylase: ubiH (ONI09_06045).
7) 2-Methoxy-6-all-trans-polyprenyl-1,4-benzoquinol <=> 5-Methoxy-2-methyl-3-(all-trans-polyprenyl)benzene-1,4-diol. S-Adenosyl-L-methionine + 2-Methoxy-6-all-trans-polyprenyl-1,4-benzoquinol <=> S-Adenosyl-L-homocysteine + 5-Methoxy-2-methyl-3-(all-trans-polyprenyl)benzene-1,4-diol (R09737, EC 2.1.1.201). Catalysed by demethylmenaquinone methyltransferase / 2-methoxy-6-polyprenyl-1,4-benzoquinol methylase: ubiE (ONI09_04140).
8) 5-Methoxy-2-methyl-3-(all-trans-polyprenyl)benzene-1,4-diol <=> 3-Demethylubiquinol. 5-Methoxy-2-methyl-3-(all-trans-polyprenyl)benzene-1,4-diol + Reduced acceptor + Oxygen <=> 3-Demethylubiquinol + Acceptor + H2O (R12067, EC 1.14.99.60). Catalysed by 3-demethoxyubiquinol 3-hydroxylase: ONI09_02085.
9) 3-Demethylubiquinol <=> Ubiquinol. S-Adenosyl-L-methionine + 3-Demethylubiquinol <=> S-Adenosyl-L-homocysteine + Ubiquinol (R12657, EC 2.1.1.64). Catalysed by 2-polyprenyl-6-hydroxyphenyl methylase / 3-demethylubiquinone-9 3-methyltransferase: ubiG.

C5 isoprenoid biosynthesis, non-mevalonate pathway (module M00096, partly present)
1) D-Glyceraldehyde 3-phosphate + Pyruvate <=> 1-Deoxy-D-xylulose 5-phosphate. Reaction R05636. No gene is listed for this step.
2) 1-Deoxy-D-xylulose 5-phosphate <=> 2-C-Methyl-D-erythritol 4-phosphate. 2-C-Methyl-D-erythritol 4-phosphate + NADP+ <=> 1-Deoxy-D-xylulose 5-phosphate + NADPH + H+ (R05688, EC 1.1.1.267). Catalysed by 1-deoxy-D-xylulose-5-phosphate reductoisomerase: dxr (ONI09_00930).
3) 2-C-Methyl-D-erythritol 4-phosphate <=> 4-(Cytidine 5'-diphospho)-2-C-methyl-D-erythritol. 2-C-Methyl-D-erythritol 4-phosphate + CTP <=> 4-(Cytidine 5'-diphospho)-2-C-methyl-D-erythritol + Diphosphate (R05633, EC 2.7.7.60). Catalysed by 2-C-methyl-D-erythritol 4-phosphate cytidylyltransferase / 2-C-methyl-D-erythritol 2,4-cyclodiphosphate synthase: ONI09_01970.
4) 4-(Cytidine 5'-diphospho)-2-C-methyl-D-erythritol <=> 2-Phospho-4-(cytidine 5'-diphospho)-2-C-methyl-D-erythritol. 4-(Cytidine 5'-diphospho)-2-C-methyl-D-erythritol + ATP <=> 2-Phospho-4-(cytidine 5'-diphospho)-2-C-methyl-D-erythritol + ADP (R05634, EC 2.7.1.148). Catalysed by 4-diphosphocytidyl-2-C-methyl-D-erythritol kinase: ONI09_04325.
5) 2-Phospho-4-(cytidine 5'-diphospho)-2-C-methyl-D-erythritol <=> 2-C-Methyl-D-erythritol 2,4-cyclodiphosphate. 2-Phospho-4-(cytidine 5'-diphospho)-2-C-methyl-D-erythritol <=> 2-C-Methyl-D-erythritol 2,4-cyclodiphosphate + CMP (R05637, EC 4.6.1.12). Catalysed by 2-C-methyl-D-erythritol 4-phosphate cytidylyltransferase / 2-C-methyl-D-erythritol 2,4-cyclodiphosphate synthase: ONI09_01970.
6) 2-C-Methyl-D-erythritol 2,4-cyclodiphosphate <=> 1-Hydroxy-2-methyl-2-butenyl 4-diphosphate. 2-C-Methyl-D-erythritol 2,4-cyclodiphosphate + 2 Reduced ferredoxin <=> 1-Hydroxy-2-methyl-2-butenyl 4-diphosphate + H2O + 2 Oxidized ferredoxin (R08689, EC 1.17.7.1). Catalysed by (E)-4-hydroxy-3-methylbut-2-enyl-diphosphate synthase: ispG (ONI09_05755). Alternatively: 1-Hydroxy-2-methyl-2-butenyl 4-diphosphate + H2O + Oxidized flavodoxin <=> 2-C-Methyl-D-erythritol 2,4-cyclodiphosphate + Reduced flavodoxin (R10859, EC 1.17.7.3). Catalysed by (E)-4-hydroxy-3-methylbut-2-enyl-diphosphate synthase: ispG.
7) 1-Hydroxy-2-methyl-2-butenyl 4-diphosphate <=> Isopentenyl diphosphate. 1-Hydroxy-2-methyl-2-butenyl 4-diphosphate + 2 Reduced ferredoxin + 2 H+ <=> Isopentenyl diphosphate + 2 Oxidized ferredoxin + H2O (R05884, EC 1.17.7.4). Catalysed by 4-hydroxy-3-methylbut-2-en-1-yl diphosphate reductase: ispH (ONI09_06545).
8) Isopentenyl diphosphate <=> Dimethylallyl diphosphate. Reaction R01123. No gene is listed for this step.

De novo pyrimidine biosynthesis, glutamine (+ PRPP) => UMP (module M00051, partly present)
1) L-Glutamine <=> Carbamoyl phosphate. 2 ATP + L-Glutamine + HCO3- + H2O <=> 2 ADP + Orthophosphate + L-Glutamate + Carbamoyl phosphate (R00575, EC 6.3.5.5). Catalysed by carbamoyl-phosphate synthase large subunit: carB (ONI09_06645); carbamoyl-phosphate synthase small subunit: carA (ONI09_02835).
2) Carbamoyl phosphate <=> N-Carbamoyl-L-aspartate. Carbamoyl phosphate + L-Aspartate <=> Orthophosphate + N-Carbamoyl-L-aspartate (R01397, EC 2.1.3.2). Catalysed by aspartate carbamoyltransferase catalytic subunit: ONI09_01825.
3) N-Carbamoyl-L-aspartate <=> (S)-Dihydroorotate. (S)-Dihydroorotate + H2O <=> N-Carbamoyl-L-aspartate (R01993, EC 3.5.2.3). Catalysed by dihydroorotase: ONI09_05370.
4) (S)-Dihydroorotate <=> Orotate. (S)-Dihydroorotate + Quinone <=> Orotate + Hydroquinone (R01868, EC 1.3.5.2). Catalysed by dihydroorotate dehydrogenase: ONI09_06385.
5) Orotate + 5-Phospho-alpha-D-ribose 1-diphosphate <=> Orotidine 5'-phosphate. Orotidine 5'-phosphate + Diphosphate <=> Orotate + 5-Phospho-alpha-D-ribose 1-diphosphate (R01870, EC 2.4.2.10). Catalysed by orotate phosphoribosyltransferase: pyrE (ONI09_05380).
6) Orotidine 5'-phosphate <=> UMP. Orotidine 5'-phosphate <=> UMP + CO2 (R00965, EC 4.1.1.23). Catalysed by orotidine-5'-phosphate decarboxylase: pyrF (ONI09_03835).

UDP-MurNAc biosynthesis, Fru-6P => UDP-MurNAc (module M00995, partly present)
1) D-Fructose 6-phosphate <=> D-Glucosamine 6-phosphate. L-Glutamine + D-Fructose 6-phosphate <=> L-Glutamate + D-Glucosamine 6-phosphate (R00768, EC 2.6.1.16). Catalysed by glutamine---fructose-6-phosphate transaminase (isomerizing): glmS (ONI09_05105).
2) D-Glucosamine 6-phosphate <=> alpha-D-Glucosamine 1-phosphate. Reaction R02060. No gene is listed for this step.
3) alpha-D-Glucosamine 1-phosphate <=> N-Acetyl-alpha-D-glucosamine 1-phosphate. Acetyl-CoA + alpha-D-Glucosamine 1-phosphate <=> CoA + N-Acetyl-alpha-D-glucosamine 1-phosphate (R05332, EC 2.3.1.157). Catalysed by bifunctional UDP-N-acetylglucosamine pyrophosphorylase / glucosamine-1-phosphate N-acetyltransferase: glmU (ONI09_05835).
4) N-Acetyl-alpha-D-glucosamine 1-phosphate <=> UDP-N-acetyl-alpha-D-glucosamine. UTP + N-Acetyl-alpha-D-glucosamine 1-phosphate <=> Diphosphate + UDP-N-acetyl-alpha-D-glucosamine (R00416, EC 2.7.7.23). Catalysed by bifunctional UDP-N-acetylglucosamine pyrophosphorylase / glucosamine-1-phosphate N-acetyltransferase: glmU.
5) UDP-N-acetyl-alpha-D-glucosamine <=> UDP-N-acetyl-3-(1-carboxyvinyl)-D-glucosamine. Phosphoenolpyruvate + UDP-N-acetyl-alpha-D-glucosamine <=> UDP-N-acetyl-3-(1-carboxyvinyl)-D-glucosamine + Orthophosphate (R00660, EC 2.5.1.7). Catalysed by UDP-N-acetylglucosamine 1-carboxyvinyltransferase: murA (ONI09_00710).
6) UDP-N-acetyl-3-(1-carboxyvinyl)-D-glucosamine <=> UDP-N-acetylmuramate. UDP-N-acetylmuramate + NAD+ <=> UDP-N-acetyl-3-(1-carboxyvinyl)-D-glucosamine + NADH + H+ (R03191, EC 1.3.1.98). Catalysed by UDP-N-acetylmuramate dehydrogenase: murB (ONI09_05120). Alternatively: UDP-N-acetylmuramate + NADP+ <=> UDP-N-acetyl-3-(1-carboxyvinyl)-D-glucosamine + NADPH + H+ (R03192, EC 1.3.1.98). Catalysed by UDP-N-acetylmuramate dehydrogenase: murB.

C1-unit interconversion, prokaryotes (module M00140, partly present)
1) Tetrahydrofolate <=> 5,10-Methylenetetrahydrofolate. 5,10-Methylenetetrahydrofolate + Glycine + H2O <=> Tetrahydrofolate + L-Serine (R00945, EC 2.1.2.1). Catalysed by glycine hydroxymethyltransferase: ONI09_01165.
2) 5,10-Methylenetetrahydrofolate <=> 5,10-Methenyltetrahydrofolate. 5,10-Methylenetetrahydrofolate + NADP+ <=> 5,10-Methenyltetrahydrofolate + NADPH (R01220, EC 1.5.1.5). Catalysed by methylenetetrahydrofolate dehydrogenase (NADP+) / methenyltetrahydrofolate cyclohydrolase: folD (ONI09_05195).
3) 5,10-Methenyltetrahydrofolate <=> 10-Formyltetrahydrofolate. 5,10-Methenyltetrahydrofolate + H2O <=> 10-Formyltetrahydrofolate + H+ (R01655, EC 3.5.4.9). Catalysed by methylenetetrahydrofolate dehydrogenase (NADP+) / methenyltetrahydrofolate cyclohydrolase: folD.
4) 10-Formyltetrahydrofolate <=> Tetrahydrofolate. Reaction R00943. No gene is listed for this step.

Fatty acid biosynthesis, initiation (module M00082, partly present)
1) Acetyl-CoA <=> Malonyl-CoA. Reaction R00742. No gene is listed for this step.
2) Malonyl-CoA <=> Malonyl-[acyl-carrier protein]. Malonyl-CoA + Acyl-carrier protein <=> CoA + Malonyl-[acyl-carrier protein] (R01626, EC 2.3.1.39). Catalysed by [acyl-carrier-protein] S-malonyltransferase: fabD (ONI09_01665).
3) From the substrate of step 1: Acetyl-CoA <=> Acetyl-[acyl-carrier protein]. Reaction R01624. No gene is listed for this step.
4) Acetyl-[acyl-carrier protein] + Malonyl-[acyl-carrier protein] <=> Acetoacetyl-[acp]. Reaction R04355 (fabF), as in step 1 of module M00083.
Alternative to steps 3-4: Acetyl-CoA + Malonyl-[acyl-carrier protein] <=> Acetoacetyl-[acp]. Acetyl-CoA + Malonyl-[acyl-carrier protein] <=> Acetoacetyl-[acp] + CoA + CO2 (R10707, EC 2.3.1.180). Catalysed by 3-oxoacyl-[acyl-carrier-protein] synthase III: ONI09_00900.

C10-C20 isoprenoid biosynthesis, bacteria (module M00364, partly present)
1) Dimethylallyl diphosphate + Isopentenyl diphosphate <=> Geranyl diphosphate. Dimethylallyl diphosphate + Isopentenyl diphosphate <=> Diphosphate + Geranyl diphosphate (R01658, EC 2.5.1.1). Catalysed by farnesyl diphosphate synthase: ONI09_00690.
2) Geranyl diphosphate + Isopentenyl diphosphate <=> trans,trans-Farnesyl diphosphate. Geranyl diphosphate + Isopentenyl diphosphate <=> Diphosphate + trans,trans-Farnesyl diphosphate (R02003, EC 2.5.1.10). Catalysed by farnesyl diphosphate synthase: ONI09_00690.
3) trans,trans-Farnesyl diphosphate + Isopentenyl diphosphate <=> Geranylgeranyl diphosphate. Reaction R02061. No gene is listed for this step.

Further reactions
Propanoyl-CoA <=> (S)-Methylmalonyl-CoA. ATP + Propanoyl-CoA + HCO3- <=> ADP + Orthophosphate + (S)-Methylmalonyl-CoA (R01859, EC 6.4.1.3). Catalysed by propionyl-CoA carboxylase alpha subunit: ONI09_03985; propionyl-CoA carboxylase beta subunit: ONI09_00500.
L-Methionine <=> S-Adenosyl-L-methionine. Orthophosphate + Diphosphate + S-Adenosyl-L-methionine <=> ATP + L-Methionine + H2O (R00177, EC 2.5.1.6). Catalysed by S-adenosylmethionine synthetase: metK (ONI09_05855).
trans-Anhydromevalonate 5-phosphate <=> Isopentenyl phosphate. trans-Anhydromevalonate 5-phosphate <=> Isopentenyl phosphate + CO2 (R12895, EC 4.1.1.126). Catalysed by flavin prenyltransferase: ONI09_05200.
2-Phosphoglycolate <=> Glycolate. 2-Phosphoglycolate + H2O <=> Glycolate + Orthophosphate (R01334, EC 3.1.3.18). Catalysed by phosphoglycolate phosphatase: ONI09_06425.
Glycine <=> Ammonia. Glycine + Tetrahydrofolate + NAD+ <=> 5,10-Methylenetetrahydrofolate + Ammonia + CO2 + NADH + H+ (R01221, EC 1.4.1.27). Catalysed by dihydrolipoyl dehydrogenase: lpdA.
Demethylmenaquinol <=> Menaquinol. Demethylmenaquinol + S-Adenosyl-L-methionine <=> Menaquinol + S-Adenosyl-L-homocysteine (R09736, EC 2.1.1.163). Catalysed by demethylmenaquinone methyltransferase / 2-methoxy-6-polyprenyl-1,4-benzoquinol methylase: ubiE.
UDP-glucose <=> UDP-glucuronate. UDP-glucose + H2O + 2 NAD+ <=> UDP-glucuronate + 2 NADH + 2 H+ (R00286, EC 1.1.1.22). Catalysed by UDPglucose 6-dehydrogenase: ONI09_03535.
L-Cystathionine <=> L-Homocysteine. L-Cystathionine + H2O <=> L-Homocysteine + Ammonia + Pyruvate (R01286, EC 4.4.1.13). Catalysed by cysteine-S-conjugate beta-lyase: metC (ONI09_00385).
Coproporphyrin III <=> Fe-coproporphyrin III. Fe-coproporphyrin III + 2 H+ <=> Coproporphyrin III + Fe2+ (R11329, EC 4.99.1.9). Catalysed by protoporphyrin/coproporphyrin ferrochelatase: hemH.
(Z)-But-2-ene-1,2,3-tricarboxylate <=> (2S,3R)-3-Hydroxybutane-1,2,3-tricarboxylate. (2S,3R)-3-Hydroxybutane-1,2,3-tricarboxylate <=> (Z)-But-2-ene-1,2,3-tricarboxylate + H2O (R04425, EC 4.2.1.99). Catalysed by aconitate hydratase A / 2-methylisocitrate dehydratase: acnA.
D-Mannose 6-phosphate <=> D-Mannose 1-phosphate (R01818, EC 5.4.2.8). Catalysed by phosphomannomutase: ONI09_02765.
Oxaloacetate <=> L-Aspartate. L-Aspartate + 2-Oxoglutarate <=> Oxaloacetate + L-Glutamate (R00355, EC 2.6.1.1). Catalysed by aspartate aminotransferase: ONI09_01130.
Glycine <=> 5-Aminolevulinate. Succinyl-CoA + Glycine <=> 5-Aminolevulinate + CoA + CO2 (R00830, EC 2.3.1.37). Catalysed by 5-aminolevulinate synthase: hemA (ONI09_06575).
N-Acetyl-L-glutamate <=> N-Acetyl-L-glutamate 5-phosphate. ATP + N-Acetyl-L-glutamate <=> ADP + N-Acetyl-L-glutamate 5-phosphate (R02649, EC 2.7.2.8). Catalysed by acetylglutamate kinase: argB (ONI09_05290).
N-Acetyl-L-glutamate 5-semialdehyde <=> N-Acetylornithine. N-Acetylornithine + 2-Oxoglutarate <=> N-Acetyl-L-glutamate 5-semialdehyde + L-Glutamate (R02283, EC 2.6.1.11). Catalysed by acetylornithine/N-succinyldiaminopimelate aminotransferase: ONI09_05215, ONI09_06595.
Anthraniloyl-CoA <=> 2-Methylquinolin-4-ol. Anthraniloyl-CoA + 2 Malonyl-CoA <=> 2-Methylquinolin-4-ol + 3 CO2 + 3 CoA (R12049, EC 2.3.1.-). Catalysed by acyl carrier protein: acpP (ONI09_00695).
Pantetheine 4'-phosphate <=> Dephospho-CoA. ATP + Pantetheine 4'-phosphate <=> Diphosphate + Dephospho-CoA (R03035, EC 2.7.7.3). Catalysed by pantetheine-phosphate adenylyltransferase: coaD (ONI09_05050).
3-Amino-2-oxopropyl phosphate <=> Pyridoxine phosphate. 3-Amino-2-oxopropyl phosphate + 1-Deoxy-D-xylulose 5-phosphate <=> Pyridoxine phosphate + Orthophosphate + 2 H2O (R05838, EC 2.6.99.2). Catalysed by pyridoxine 5-phosphate synthase: ONI09_00270.
Pyridoxine phosphate <=> Pyridoxal phosphate. Pyridoxine phosphate + Oxygen <=> Hydrogen peroxide + Pyridoxal phosphate (R00278, EC 1.4.3.5). Catalysed by pyridoxamine 5'-phosphate oxidase: pdxH (ONI09_00515).
IMP <=> Inosine. IMP + H2O <=> Inosine + Orthophosphate (R01126, EC 3.1.3.5). Catalysed by 5'/3'-nucleotidase: surE (ONI09_02180).
AMP <=> Adenosine. AMP + H2O <=> Adenosine + Orthophosphate (R00183, EC 3.1.3.5). Catalysed by 5'/3'-nucleotidase: surE.
Thiamine <=> Thiamin diphosphate. ATP + Thiamine <=> AMP + Thiamin diphosphate (R00619, EC 2.7.6.2). Catalysed by thiamine pyrophosphokinase: ONI09_03740.
Ammonia <=> L-Glutamine. ATP + L-Glutamate + Ammonia <=> ADP + Orthophosphate + L-Glutamine (R00253, EC 6.3.1.2). Catalysed by glutamine synthetase: ONI09_06795.
(2R)-3-Sulfolactate <=> 3-Sulfopyruvate. (2R)-3-Sulfolactate + NAD+ <=> 3-Sulfopyruvate + NADH + H+ (R07136, EC 1.1.1.37). Catalysed by malate dehydrogenase: mdh.
L-Tyrosine <=> 3-(4-Hydroxyphenyl)pyruvate. L-Tyrosine + 2-Oxoglutarate <=> 3-(4-Hydroxyphenyl)pyruvate + L-Glutamate (R00734, EC 2.6.1.1). Catalysed by aspartate aminotransferase: ONI09_01130.
Dephospho-CoA <=> CoA. ATP + Dephospho-CoA <=> ADP + CoA (R00130, EC 2.7.1.24). Catalysed by dephospho-CoA kinase: coaE (ONI09_05560).
1D-myo-Inositol 3-phosphate <=> myo-Inositol. 1D-myo-Inositol 3-phosphate + H2O <=> myo-Inositol + Orthophosphate (R01187, EC 3.1.3.25). Catalysed by myo-inositol-1(or 4)-monophosphatase: ONI09_06580.
Dihydrolipoylprotein <=> Lipoylprotein. Dihydrolipoylprotein + NAD+ <=> Lipoylprotein + NADH + H+ (R03815, EC 1.8.1.4). Catalysed by dihydrolipoyl dehydrogenase: lpdA.
